Pathway: Pentose phosphate pathway - Helicobacter pylori F57
KEGG pathway hex00030
Organism: Helicobacter pylori F57 (Prokaryotes > Bacteria > Campylobacterota > Helicobacter)
Genes are placed on KEGG's reference pathway by orthology. The organism may not use every step.
Class: Metabolism > Carbohydrate metabolism

## Pentose phosphate pathway, non-oxidative phase, fructose-6P => ribose-5P (module M00007, complete in this genome)
Step 1: D-Fructose 6-phosphate + D-Glyceraldehyde 3-phosphate <=> D-Erythrose 4-phosphate + D-Xylulose 5-phosphate (R01067, EC 2.2.1.1). Catalysed by transketolase: tktA (HPF57_0412).
Step 2: D-Erythrose 4-phosphate + D-Fructose 6-phosphate <=> Sedoheptulose 7-phosphate + D-Glyceraldehyde 3-phosphate. Sedoheptulose 7-phosphate + D-Glyceraldehyde 3-phosphate <=> D-Erythrose 4-phosphate + D-Fructose 6-phosphate (R08575, EC 2.2.1.2). Catalysed by transaldolase: tal (HPF57_1410).
Step 3: Sedoheptulose 7-phosphate + D-Glyceraldehyde 3-phosphate <=> D-Ribose 5-phosphate + D-Xylulose 5-phosphate (R01641, EC 2.2.1.1). Catalysed by transketolase: tktA.
Step 4: D-Xylulose 5-phosphate <=> D-Ribulose 5-phosphate. D-Ribulose 5-phosphate <=> D-Xylulose 5-phosphate (R01529, EC 5.1.3.1). Catalysed by ribulose-phosphate 3-epimerase: rpe (HPF57_1464).
Step 5: D-Ribulose 5-phosphate <=> D-Ribose 5-phosphate. D-Ribose 5-phosphate <=> D-Ribulose 5-phosphate (R01056, EC 5.3.1.6). Catalysed by ribose 5-phosphate isomerase B: rpiB (HPF57_0599).

## Entner-Doudoroff pathway, glucose-6P => glyceraldehyde-3P + pyruvate (module M00008, complete in this genome)
Step 1: beta-D-Glucose 6-phosphate => D-Glucono-1,5-lactone 6-phosphate. beta-D-Glucose 6-phosphate + NADP+ <=> D-Glucono-1,5-lactone 6-phosphate + NADPH + H+ (R02736, EC 1.1.1.363, 1.1.1.49). Catalysed by glucose-6-phosphate 1-dehydrogenase: zwf (HPF57_1063).
Step 2: D-Glucono-1,5-lactone 6-phosphate => 6-Phospho-D-gluconate. D-Glucono-1,5-lactone 6-phosphate + H2O <=> 6-Phospho-D-gluconate (R02035, EC 3.1.1.31). Catalysed by 6-phosphogluconolactonase: HPF57_1064.
Step 3: 6-Phospho-D-gluconate => 2-Dehydro-3-deoxy-6-phospho-D-gluconate. 6-Phospho-D-gluconate <=> 2-Dehydro-3-deoxy-6-phospho-D-gluconate + H2O (R02036, EC 4.2.1.12). Catalysed by phosphogluconate dehydratase: edd (HPF57_1062).
Step 4: 2-Dehydro-3-deoxy-6-phospho-D-gluconate <=> D-Glyceraldehyde 3-phosphate + Pyruvate (R05605, EC 4.1.2.14). Catalysed by 2-dehydro-3-deoxyphosphogluconate aldolase / (4S)-4-hydroxy-2-oxoglutarate aldolase: eda (HPF57_1061).

## Pentose phosphate pathway (Pentose phosphate cycle) (module M00004, partly present)
Step 1: beta-D-Glucose 6-phosphate => D-Glucono-1,5-lactone 6-phosphate. Reaction R02736 (zwf), as in step 1 of module M00008. Alternatively: beta-D-Glucose 6-phosphate + NAD+ <=> D-Glucono-1,5-lactone 6-phosphate + NADH + H+ (R10907, EC 1.1.1.363). Catalysed by glucose-6-phosphate 1-dehydrogenase: zwf.
Step 2: D-Glucono-1,5-lactone 6-phosphate => 6-Phospho-D-gluconate. Reaction R02035 (HPF57_1064), as in step 2 of module M00008.
Step 3: 6-Phospho-D-gluconate => D-Ribulose 5-phosphate. Reaction R01528 or R10221. No gene is listed for this step.
Step 4: D-Ribulose 5-phosphate <=> D-Xylulose 5-phosphate. Reaction R01529 (rpe), as in step 4 of module M00007.
Step 5: From the product of step 3: D-Ribulose 5-phosphate <=> D-Ribose 5-phosphate. Reaction R01056 (rpiB), as in step 5 of module M00007.
Step 6: D-Ribose 5-phosphate + D-Xylulose 5-phosphate <=> Sedoheptulose 7-phosphate + D-Glyceraldehyde 3-phosphate. Reaction R01641 (tktA), as in step 3 of module M00007.
Step 7: Sedoheptulose 7-phosphate + D-Glyceraldehyde 3-phosphate <=> D-Erythrose 4-phosphate + D-Fructose 6-phosphate. Reaction R08575 (tal), as in step 2 of module M00007.
Step 8: D-Erythrose 4-phosphate + D-Xylulose 5-phosphate <=> D-Fructose 6-phosphate + D-Glyceraldehyde 3-phosphate. Reaction R01067 (tktA), as in step 1 of module M00007.
Step 9: D-Fructose 6-phosphate <=> alpha-D-Glucose 6-phosphate. alpha-D-Glucose 6-phosphate <=> D-Fructose 6-phosphate (R13199, EC 5.3.1.9). Catalysed by glucose-6-phosphate isomerase: pgi (HPF57_1128).
Step 10: alpha-D-Glucose 6-phosphate <=> beta-D-Glucose 6-phosphate (R02739, EC 5.3.1.9). Catalysed by glucose-6-phosphate isomerase: pgi.

## Further reactions
  D-Fructose 1,6-bisphosphate <=> D-Glyceraldehyde 3-phosphate. D-Fructose 1,6-bisphosphate <=> Glycerone phosphate + D-Glyceraldehyde 3-phosphate (R01068, EC 4.1.2.13). Catalysed by fructose-bisphosphate aldolase, class II: fba (HPF57_0195).
  D-Ribose 5-phosphate <=> 5-Phospho-alpha-D-ribose 1-diphosphate. ATP + D-Ribose 5-phosphate <=> AMP + 5-Phospho-alpha-D-ribose 1-diphosphate (R01049, EC 2.7.6.1). Catalysed by ribose-phosphate pyrophosphokinase: prsA (HPF57_0761).
  D-Fructose 1,6-bisphosphate => D-Fructose 6-phosphate. D-Fructose 1,6-bisphosphate + H2O <=> D-Fructose 6-phosphate + Orthophosphate (R00762, EC 3.1.3.11). Catalysed by fructose-1,6-bisphosphatase I: fbp (HPF57_1465).
  alpha-D-Glucose 6-phosphate <=> beta-D-Fructose 6-phosphate (R02740, EC 5.3.1.9). Catalysed by glucose-6-phosphate isomerase: pgi.
  alpha-D-Ribose 1-phosphate <=> D-Ribose 5-phosphate (R01057, EC 5.4.2.2, 5.4.2.7). Catalysed by phosphopentomutase: deoB (HPF57_1142); phosphomannomutase / phosphoglucomutase: algC (HPF57_1234).
  2-Deoxy-D-ribose 1-phosphate <=> 2-Deoxy-D-ribose 5-phosphate (R02749, EC 5.4.2.7). Catalysed by phosphopentomutase: deoB.

## Modules complete in this genome
  PRPP biosynthesis, ribose-5P => PRPP (M00005)
  Pentose phosphate pathway, non-oxidative phase, fructose-6P => ribose-5P (M00007)
  Entner-Doudoroff pathway, glucose-6P => glyceraldehyde-3P + pyruvate (M00008)
